Pathway: 2-Oxocarboxylic acid metabolism - Candidatus Rickettsiella viridis
KEGG pathway rvi01210
Organism: Candidatus Rickettsiella viridis (Prokaryotes > Bacteria > other Gammaproteobacteria > Rickettsiella)
Derived from the reference map by orthology, which does not show that the pathway is active here.
Class: Pathway map

2-Oxocarboxylic acids, also called 2-oxo acids and alpha-keto acids, are the most elementary set of metabolites that includes pyruvate (2-oxopropanoate), 2-oxobutanoate, oxaloacetate (2-oxosuccinate) and 2-oxoglutarate. This diagram illustrates the architecture of chain extension and modification reaction modules for 2-oxocarboxylic acids. The chain extension module RM001 is a tricarboxylic pathway where acetyl-CoA derived carbon is used to extend the chain length by one. The chain modification modules RM002 (including RM032) and RM033, together with a reductive amination step (RC00006 or RC00036), generate basic and branched-chain amino acids, respectively. The modification module RM030 is used in the biosynthesis of glucosinolates, a class of plant secondary metabolites, for conversion to oxime followed by addition of thio-glucose moiety. Furthermore, the chain extension from 2-oxoadipate to 2-oxosuberate is followed by coenzyme B biosynthesis in methonogenic archaea.

Citrate cycle, first carbon oxidation, oxaloacetate => 2-oxoglutarate (module M00010, complete in this genome)
(1) Oxaloacetate + Acetyl-CoA => Citrate. Citrate + CoA <=> Acetyl-CoA + H2O + Oxaloacetate (R00351, EC 2.3.3.1). Catalysed by citrate synthase: gltA (RVIR1_12310).
(2) Citrate => Isocitrate. Citrate <=> cis-Aconitate + H2O (R01325, EC 4.2.1.3). Catalysed by aconitate hydratase: acnA (RVIR1_03200); aconitate hydratase 2 / 2-methylisocitrate dehydratase: acnB (RVIR1_00090). Then: Isocitrate <=> cis-Aconitate + H2O (R01900, EC 4.2.1.3). Catalysed by aconitate hydratase: acnA; aconitate hydratase 2 / 2-methylisocitrate dehydratase: acnB. Alternatively: Citrate <=> Isocitrate (R01324, EC 4.2.1.3). Catalysed by aconitate hydratase: acnA; aconitate hydratase 2 / 2-methylisocitrate dehydratase: acnB.
(3) Isocitrate => 2-Oxoglutarate. Isocitrate + NADP+ <=> Oxalosuccinate + NADPH + H+ (R01899, EC 1.1.1.42). Catalysed by isocitrate dehydrogenase: icd (RVIR1_03880). Then: Oxalosuccinate <=> 2-Oxoglutarate + CO2 (R00268, EC 1.1.1.42). Catalysed by isocitrate dehydrogenase: icd. Alternatively: Isocitrate + NADP+ <=> 2-Oxoglutarate + CO2 + NADPH + H+ (R00267, EC 1.1.1.42). Catalysed by isocitrate dehydrogenase: icd.

Further reactions
- N-Acetyl-L-glutamate 5-semialdehyde => N-Acetylornithine. N-Acetylornithine + 2-Oxoglutarate <=> N-Acetyl-L-glutamate 5-semialdehyde + L-Glutamate (R02283, EC 2.6.1.11). Catalysed by acetylornithine/N-succinyldiaminopimelate aminotransferase: argD (RVIR1_14040).
- L-Aspartate => 4-Phospho-L-aspartate. ATP + L-Aspartate <=> ADP + 4-Phospho-L-aspartate (R00480, EC 2.7.2.4). Catalysed by aspartate kinase: lysC (RVIR1_03280).
- 4-Phospho-L-aspartate => L-Aspartate 4-semialdehyde. L-Aspartate 4-semialdehyde + Orthophosphate + NADP+ <=> 4-Phospho-L-aspartate + NADPH + H+ (R02291, EC 1.2.1.11). Catalysed by aspartate-semialdehyde dehydrogenase: asd (RVIR1_10770).
- Links 2-Oxoglutarate + L-Phenylalanine and L-Glutamate + Phenylpyruvate. L-Phenylalanine + 2-Oxoglutarate <=> Phenylpyruvate + L-Glutamate (R00694, EC 2.6.1.1). Catalysed by aspartate aminotransferase: aspC (RVIR1_04840).
- Links 2-Oxoglutarate + L-Tyrosine and L-Glutamate + 3-(4-Hydroxyphenyl)pyruvate. L-Tyrosine + 2-Oxoglutarate <=> 3-(4-Hydroxyphenyl)pyruvate + L-Glutamate (R00734, EC 2.6.1.1). Catalysed by aspartate aminotransferase: aspC.
- 2-Oxoglutarate => Succinyl-CoA. 2-Oxoglutarate + CoA + NAD+ <=> Succinyl-CoA + CO2 + NADH + H+ (R08549, EC 1.2.1.105). Catalysed by 2-oxoglutarate dehydrogenase E1 component: sucA (RVIR1_06790); dihydrolipoyl dehydrogenase: lpdA (RVIR1_09540); 2-oxoglutarate dehydrogenase E2 component (dihydrolipoamide succinyltransferase): sucB (RVIR1_06800).
- 2-Oxoadipate => Glutaryl-CoA. 2-Oxoadipate + CoA + NAD+ <=> Glutaryl-CoA + CO2 + NADH + H+ (R01933, EC 1.2.1.-). Catalysed by dihydrolipoyl dehydrogenase: lpdA; 2-oxoglutarate dehydrogenase E2 component (dihydrolipoamide succinyltransferase): sucB.
- Pyruvate => Acetyl-CoA. Pyruvate + CoA + NAD+ <=> Acetyl-CoA + CO2 + NADH + H+ (R00209, EC 1.2.1.104). Catalysed by pyruvate dehydrogenase E1 component: aceE (RVIR1_09560); dihydrolipoyl dehydrogenase: lpdA; pyruvate dehydrogenase E2 component (dihydrolipoyllysine-residue acetyltransferase): aceF (RVIR1_09550).
- 3-Methyl-2-oxobutanoic acid => 2-Methylpropanoyl-CoA. 3-Methyl-2-oxobutanoic acid + CoA + NAD+ <=> 2-Methylpropanoyl-CoA + CO2 + NADH + H+ (R01210, EC 1.2.1.25). Catalysed by 2-oxoisovalerate dehydrogenase E1 component subunit alpha: pdhA (RVIR1_01040); 2-oxoisovalerate dehydrogenase E1 component subunit beta: pdhB (RVIR1_01030); dihydrolipoyl dehydrogenase: lpdA; 2-oxoisovalerate dehydrogenase E2 component (dihydrolipoyl transacylase): pdhC (RVIR1_01020).
- (S)-3-Methyl-2-oxopentanoic acid => (S)-2-Methylbutanoyl-CoA. (S)-3-Methyl-2-oxopentanoic acid + CoA + NAD+ <=> (S)-2-Methylbutanoyl-CoA + CO2 + NADH + H+ (R03171, EC 1.2.1.25). Catalysed by 2-oxoisovalerate dehydrogenase E1 component subunit alpha: pdhA; 2-oxoisovalerate dehydrogenase E1 component subunit beta: pdhB; dihydrolipoyl dehydrogenase: lpdA; 2-oxoisovalerate dehydrogenase E2 component (dihydrolipoyl transacylase): pdhC.
- Oxaloacetate <=> L-Aspartate. L-Aspartate + 2-Oxoglutarate <=> Oxaloacetate + L-Glutamate (R00355, EC 2.6.1.1). Catalysed by aspartate aminotransferase: aspC.
- 4-Methyl-2-oxopentanoate => 3-Methylbutanoyl-CoA. 4-Methyl-2-oxopentanoate + CoA + NAD+ <=> 3-Methylbutanoyl-CoA + CO2 + NADH + H+ (R01651, EC 1.2.1.25). Catalysed by 2-oxoisovalerate dehydrogenase E1 component subunit alpha: pdhA; 2-oxoisovalerate dehydrogenase E1 component subunit beta: pdhB; dihydrolipoyl dehydrogenase: lpdA; 2-oxoisovalerate dehydrogenase E2 component (dihydrolipoyl transacylase): pdhC.

Modules complete in this genome
- Citrate cycle, first carbon oxidation, oxaloacetate => 2-oxoglutarate (M00010)
- Pyruvate oxidation, pyruvate => acetyl-CoA (M00307)
